One subsystem of 1407463.3 (emmamglass/Bacterial_Pathogens_GENRE_Database), a genome-scale metabolic model of Helicobacter pylori BM012S: 4 reactions and 4 genes.
The model file names no subsystems; reactions are grouped by the subsystem or pathway that their identifiers have in BiGG, VMH, KEGG or MetaCyc, so a group may be only a fragment of its pathway.
Identifiers like dau:Daud_2046 are KEGG genes, often of other species, which seem to stand in for this genome's matching genes.

reaction | equation | compartment | EC | gene rule | PMID
5'-deoxy-5-fluorocytidine aminohydrolase | 5'-Deoxy-5-fluorocytidine + H2O + H+ <-> Doxifluridine + NH3 | cytosol | 3.5.4.5 | dau:Daud_2046 | -
alpha-fluoro-beta-ureidopropionic acid amidohydrolase | 2-Fluoro-3-ureidopropionic acid + H2O + 2 H+ -> alpha-Fluoro-beta-alanine + CO2 + NH3 | cytosol | 3.5.1.6 | hhe:HH_1352 | -
6-thioinosine 5'-monophosphate:NAD+ oxidoreductase | 6-Thioinosine 5'-monophosphate + H2O + NAD <-> 6-Thioxanthine 5'-monophosphate + NADH + H+ | cytosol | 1.1.1.205 | heb:U063_1133 | -
6-Thioxanthine 5'-Monophosphate:L-Glutamine Amido-Ligase (Amp-Forming) | 6-Thioxanthine 5'-monophosphate + H2O + ATP + L-Glutamine <-> 6-Thioguanosine monophosphate + PPi + AMP + L-Glutamate + 3 H+ | cytosol | 6.3.5.2 | heb:U063_1357 | -

Genes: dau:Daud_2046, hhe:HH_1352, heb:U063_1357, heb:U063_1133

Subsystem: Drug metabolism - other enzymes